Alternate Carbon Metabolism in Escherichia coli (genome 562.60434)
Subsystem of BiGGr 562_60434, a genome-scale metabolic model of Escherichia coli (genome 562.60434). It holds 208 reactions and 177 genes.
The model file names no subsystems; reactions are grouped by the subsystem or pathway that their identifiers have in BiGG, VMH, KEGG or MetaCyc, so a group may be only a fragment of its pathway.

reaction | equation | compartment | EC | gene rule | PMID
PPM: phosphopentomutase | alpha-D-ribose 1-phosphate(2-) <-> D-ribofuranose 5-phosphate(2-) | cytosol | 5.4.2, 5.4.2.2, 5.4.2.7 | OFBADNDM_03989 | -
R5PP: ribose 5-phosphate phosphatase | H2O + D-ribofuranose 5-phosphate(2-) -> phosphate + D-ribofuranose | cytosol | - | OFBADNDM_04762 or OFBADNDM_01964 or OFBADNDM_04617 or OFBADNDM_01574 or OFBADNDM_03094 | -
RBK: ribokinase | ATP(4-) + D-ribofuranose -> ADP(3-) + hydron + D-ribofuranose 5-phosphate(2-) | cytosol | 2.7.1.15 | OFBADNDM_03148 | -
PPAKr: Propionate kinase | ADP(3-) + propanoyl phosphate(2-) <-> ATP(4-) + propionate | cytosol | 2.7.2.15 | OFBADNDM_02482 | -
XYLK: xylulokinase | ATP(4-) + D-xylulose -> ADP(3-) + hydron + D-xylulose 5-phosphate(2-) | cytosol | 2.7.1.17 | OFBADNDM_04069 or OFBADNDM_02936 | -
GALKr: galactokinase | ATP(4-) + alpha-D-galactose <-> ADP(3-) + alpha-D-galactose 1-phosphate(2-) + hydron | cytosol | 2.7.1.6 | OFBADNDM_04696 | -
UGLT: UDPglucose--hexose-1-phosphate uridylyltransferase | alpha-D-galactose 1-phosphate(2-) + UDP-alpha-D-glucose(2-) <-> D-glucopyranose 1-phosphate(2-) + UDP-alpha-D-galactose(2-) | cytosol | 2.7.7.12 | OFBADNDM_04697 | -
PGMT: phosphoglucomutase | D-glucopyranose 1-phosphate(2-) <-> D-glucopyranose 6-phosphate(2-) | cytosol | 5.4.2.2, 5.4.2.5, 5.4.2.8 | OFBADNDM_01964 or OFBADNDM_04640 or OFBADNDM_00624 | -
TRE6PS: alpha,alpha-trehalose-phosphate synthase (UDP-forming) | D-glucopyranose 6-phosphate(2-) + UDP-alpha-D-glucose(2-) -> hydron + alpha,alpha-trehalose 6-phosphate(2-) + UDP(3-) | cytosol | 2.4.1.15 | OFBADNDM_00153 | -
LCARS: lacaldehyde reductase (S-propane-1,2-diol forming) | hydron + (S)-lactaldehyde + NADH(2-) <-> (S)-propane-1,2-diol + NAD(1-) | cytosol | 1.1.1.77 | OFBADNDM_02071 | -
ALDD4: aldehyde dehydrogenase (butanal, NAD) | butanal + H2O + NAD(1-) -> butyrate + 2 hydron + NADH(2-) | cytosol | - | - | -
BUTCT: Acetyl-CoA:butyrate-CoA transferase | acetyl-CoA(4-) + butyrate -> acetate + butyryl-CoA(4-) | cytosol | 2.8.3.8 | OFBADNDM_01506 and OFBADNDM_01505 | -
ALCD19: alcohol dehydrogenase (glycerol) | D-glyceraldehyde + hydron + NADH(2-) <-> glycerol + NAD(1-) | cytosol | 1.1.1.21, 1.1.1.72 | OFBADNDM_00517 or OFBADNDM_00766 | -
GLYK: glycerol kinase | ATP(4-) + glycerol -> ADP(3-) + sn-glycerol 3-phosphate(2-) + hydron | cytosol | 2.7.1.30 | OFBADNDM_03339 | -
G3PT: glycerol-3-phosphatase | sn-glycerol 3-phosphate(2-) + H2O -> glycerol + phosphate | cytosol | 3.1.3.2, 3.1.3.21 | OFBADNDM_04762 or OFBADNDM_04617 | -
GLYCDx: Glycerol dehydrogenase | glycerol + NAD(1-) -> dihydroxyacetone + hydron + NADH(2-) | cytosol | 1.1.1.6 | OFBADNDM_03363 | -
DHAPT: Dihydroxyacetone phosphotransferase | dihydroxyacetone + phosphonatoenolpyruvate -> glycerone phosphate(2-) + pyruvate | cytosol | 2.7.1.121 | OFBADNDM_00807 and OFBADNDM_00809 and OFBADNDM_01679 and OFBADNDM_01678 and OFBADNDM_00808 | -
RMPA: Rhamnulose-1-phosphate aldolase | L-rhamnulose 1-phosphate(2-) <-> glycerone phosphate(2-) + (S)-lactaldehyde | cytosol | 4.1.2.19 | OFBADNDM_03315 | -
TGBPA: Tagatose-bisphosphate aldolase | D-tagatofuranose 1,6-bisphosphate(4-) <-> glycerone phosphate(2-) + glyceraldehyde 3-phosphate(2-) | cytosol | 4.1.2.40 | (OFBADNDM_02492 and OFBADNDM_02499) or (OFBADNDM_01378 and OFBADNDM_01379) | -
G3PD2: glycerol-3-phosphate dehydrogenase (NADP) | sn-glycerol 3-phosphate(2-) + NADP(3-) <-> glycerone phosphate(2-) + hydron + NADPH(4-) | cytosol | 1.1.1.94 | OFBADNDM_02977 | -
FCLPA: L-fuculose 1-phosphate aldolase | L-fuculose 1-phosphate(2-) <-> glycerone phosphate(2-) + (S)-lactaldehyde | cytosol | 4.1.2.17 | OFBADNDM_02013 or OFBADNDM_02072 | -
ALKP: alkaline phosphatase | glycerone phosphate(2-) + H2O -> dihydroxyacetone + phosphate | cytosol | 3.1.3, 3.1.3.1, 3.1.3.2 | OFBADNDM_01964 | -
LCADi: lactaldehyde dehydrogenase | H2O + (S)-lactaldehyde + NAD(1-) -> 2 hydron + (S)-lactate + NADH(2-) | cytosol | 1.2.1.22 | OFBADNDM_00577 | -
SBTPD: sorbitol-6-phosphate dehydrogenase | NAD(1-) + D-glucitol 6-phosphate(2-) <-> beta-D-fructofuranose 6-phosphate(2-) + hydron + NADH(2-) | cytosol | 1.1.1.140 | OFBADNDM_01978 | -
MAN6PI: mannose-6-phosphate isomerase | alpha-D-mannose 6-phosphate(2-) <-> beta-D-fructofuranose 6-phosphate(2-) | cytosol | 5.3.1.8 | OFBADNDM_00425 | -
M1PD: mannitol-1-phosphate 5-dehydrogenase | D-mannitol 1-phosphate(2-) + NAD(1-) <-> beta-D-fructofuranose 6-phosphate(2-) + hydron + NADH(2-) | cytosol | 1.1.1.17 | OFBADNDM_02966 | -
F6PP: D-fructose 6-phosphate phosphatase | beta-D-fructofuranose 6-phosphate(2-) + H2O -> beta-D-fructofuranose + phosphate | cytosol | - | OFBADNDM_04762 or OFBADNDM_03094 or OFBADNDM_01964 or OFBADNDM_01574 or OFBADNDM_03220 | -
XYLI2: xylose isomerase | D-glucopyranose <-> beta-D-fructofuranose | cytosol | 5.3.1.5 | OFBADNDM_02937 | -
HEX7: hexokinase (D-fructose:ATP) | ATP(4-) + beta-D-fructofuranose -> ADP(3-) + beta-D-fructofuranose 6-phosphate(2-) + hydron | cytosol | 2.7.1.1, 2.7.1.4 | OFBADNDM_04381 | -
ALLULPE: Allulose 6-phosphate epimerase | D-psicose 6-phosphate(2-) <-> beta-D-fructofuranose 6-phosphate(2-) | cytosol | 5.1.3, 5.1.3.- | OFBADNDM_03536 | -
GLTPD: Galactitol-1-phosphate dehydrogenase | galactitol 1-phosphate(2-) + NAD(1-) <-> hydron + NADH(2-) + D-tagatopyranose 1-phosphate(2-) | cytosol | 1.1.1.251, 1.1.1. | OFBADNDM_01374 | -
MANAO: Mannonate oxidoreductase | D-mannonate + NAD(1-) <-> D-fructofuranuronate + hydron + NADH(2-) | cytosol | 1.1.1.57 | OFBADNDM_00460 and OFBADNDM_02376 | -
GUI1: glucuronate isomerase (D-glucuronate) | D-glucopyranuronate <-> D-fructofuranuronate | cytosol | 5.3.1.12 | OFBADNDM_02462 | -
TAGURr: tagaturonate reductase | D-altronate + NAD(1-) <-> hydron + NADH(2-) + D-tagaturonate | cytosol | 1.1.1.58 | OFBADNDM_00486 | -
2DGULRx: 2-dehydro-L-gulonate reductase (NADH) | 2-dehydro-L-idonate + hydron + NADH(2-) -> L-idonate + NAD(1-) | cytosol | - | OFBADNDM_02925 | -
IDOND: L-idonate 5-dehydrogenase | 5-dehydro-D-gluconate + hydron + NADH(2-) <-> L-idonate + NAD(1-) | cytosol | 1.1.1.264, 1.1.1.366 | OFBADNDM_03797 | -
URDGLYCD: ureidoglycolate dehydrogenase | NAD(1-) + (-)-ureidoglycolate -> hydron + NADH(2-) + oxalurate | cytosol | 1.1.1.154, 1.1.1.350 | OFBADNDM_04502 | -
DKGLCNR2y: 2,5-diketo-D-gluconate reductase (NADPH) | 2,5-didehydro-D-gluconate + hydron + NADPH(4-) -> 5-dehydro-D-gluconate + NADP(3-) | cytosol | 1.1.1, 1.1.1.215 | OFBADNDM_02925 | -
IDOND2: L-indonate 5-dehydrogenase (NADP) | 5-dehydro-D-gluconate + hydron + NADPH(4-) -> L-idonate + NADP(3-) | cytosol | 1.1.1.264 | OFBADNDM_03797 | -
ALDD2y: aldehyde dehydrogenase (acetaldehyde, NADP) | acetaldehyde + H2O + NADP(3-) -> acetate + 2 hydron + NADPH(4-) | cytosol | 1.2.1.-, 1.2.1.4, 1.2.1.5 | OFBADNDM_02957 or OFBADNDM_02370 or OFBADNDM_02364 or OFBADNDM_04485 or OFBADNDM_03799 | -
2DGULRy: 2-dehydro-L-gulonate reductase (NADPH) | 2-dehydro-L-idonate + hydron + NADPH(4-) -> L-idonate + NADP(3-) | cytosol | - | OFBADNDM_02925 | -
ALDD3y: aldehyde dehydrogenase (propanal, NADP) | H2O + NADP(3-) + propanal -> 2 hydron + NADPH(4-) + propionate | cytosol | - | OFBADNDM_02957 or OFBADNDM_03799 or OFBADNDM_02370 | -
HPYRRy: Hydroxypyruvate reductase (NADPH) | hydron + 3-hydroxypyruvate + NADPH(4-) -> D-glycerate + NADP(3-) | cytosol | 1.1.1, 1.1.1.79, 1.1.1.81 | OFBADNDM_01028 or OFBADNDM_02925 | -
13PPDH2: 1,3-propanediol dehydrogenase | 3-hydroxypropanal + hydron + NADPH(4-) <-> propane-1,3-diol + NADP(3-) | cytosol | - | OFBADNDM_02370 | -
PCNO: acrylyl-CoA reductase | NADP(3-) + propionyl-CoA(4-) <-> hydron + NADPH(4-) + acryloyl-CoA(4-) | cytosol | 1.3.1.-, 1.3.1.84 | OFBADNDM_02602 | -
KG6PDC: 3-keto-L-gulonate 6-phosphate decarboxylase | 3-dehydro-L-gulonate 6-phosphate + hydron -> CO2 + L-xylulose 5-phosphate(2-) | cytosol | 4.1.1.85 | OFBADNDM_03725 or OFBADNDM_02954 | -
X5PL3E: L-xylulose 5-phosphate 3-epimerase | L-xylulose 5-phosphate(2-) -> L-ribulose 5-phosphate(2-) | cytosol | 5.-.-.-, 5.1.3.22 | OFBADNDM_03726 or OFBADNDM_02955 | -
RBP4E: L-ribulose-phosphate 4-epimerase | L-ribulose 5-phosphate(2-) <-> D-xylulose 5-phosphate(2-) | cytosol | 5.1.3.4 | OFBADNDM_04067 or OFBADNDM_03727 or OFBADNDM_02956 | -
DOGULNR: 2,3 dioxo-L-gulonate reductase | 2,3-diketogulonate + hydron + NADH(2-) -> 3-dehydro-L-gulonate + NAD(1-) | cytosol | 1.1.1.130 | OFBADNDM_02947 | -
3KGK: 3-keto-L-gulonate kinase | 3-dehydro-L-gulonate + ATP(4-) -> 3-dehydro-L-gulonate 6-phosphate + ADP(3-) + hydron | cytosol | 2.7.1.53 | OFBADNDM_02953 | -
DKGLCNR1: 2,5-diketo-D-gluconate reductase | 2,5-didehydro-D-gluconate + hydron + NADPH(4-) -> 2-dehydro-L-idonate + NADP(3-) | cytosol | - | OFBADNDM_02371 or OFBADNDM_04213 | -
2DGULRGx: 2-Dehydro-L-gulonate reductase to gluconate (NADH) | 2-dehydro-L-idonate + hydron + NADH(2-) -> D-gluconate + NAD(1-) | cytosol | - | OFBADNDM_02925 | -
5DKGR: 5-keto-D-gluconate 5-reductase | D-gluconate + NAD(1-) <-> 5-dehydro-D-gluconate + hydron + NADH(2-) | cytosol | - | OFBADNDM_02144 or OFBADNDM_03796 | -
5DGLCNR: 5-dehydro-D-gluconate reductase | 5-dehydro-D-gluconate + hydron + NADPH(4-) -> D-gluconate + NADP(3-) | cytosol | 1.1.1, 1.1.1.69 | OFBADNDM_03796 | -
GGGABADr: gamma-glutamyl-gamma aminobutyric acid dehydrogenase | gamma-glutamyl-gamma-aminobutyraldehyde + H2O + NADP(3-) <-> 4-(L-gamma-glutamylamino)butanoate + 2 hydron + NADPH(4-) | cytosol | 1.2.1.- | GAP | -
GGGABAH: gamma-glutamyl-gamma-aminobutyric acid hydrolase | 4-(L-gamma-glutamylamino)butanoate + H2O -> gamma-aminobutyric acid + L-glutamate(1-) | cytosol | 3.5.1.94 | GAP | -
GGPTRCS: gamma glutamyl putrescine synthase | ATP(4-) + L-glutamate(1-) + 1,4-butanediammonium -> ADP(3-) + gamma-L-glutamylputrescinium(1+) + hydron + phosphate | cytosol | 6.3.1.11 | GAP | -
GGPTRCO: gamma glutamyl putrescine oxidase | gamma-L-glutamylputrescinium(1+) + H2O + dioxygen -> gamma-glutamyl-gamma-aminobutyraldehyde + hydrogen peroxide + ammonium | cytosol | - | GAP | -
HPYRRx: Hydroxypyruvate reductase (NADH) | hydron + 3-hydroxypyruvate + NADH(2-) -> D-glycerate + NAD(1-) | cytosol | 1.1.1.26, 1.1.1.29, 1.1.1.81 | OFBADNDM_01028 or OFBADNDM_02925 | -
GALCTLO: L-galactonate oxidoreductase | L-galactonate + NAD(1-) -> hydron + NADH(2-) + D-tagaturonate | cytosol | 1.1.1. | OFBADNDM_02377 | -
PPDOy: Propane-1,2-diol:NADP+ 1-oxidoreductase | hydron + (R)-lactaldehyde + NADPH(4-) -> (R)-propane-1,2-diol + NADP(3-) | cytosol | 1.1.1 | OFBADNDM_04331 | -
OXCOAHDH: oxepin-CoA hydrolase/ 3-oxo-5,6-dehydrosuberyl-CoA semialdehyde dehydrogenase (NADP+) | 2-oxepin-2(3H)-ylideneacetyl-CoA(4-) + 2 H2O + NADP(3-) -> 3-oxo-5,6-dehydrosuberyl-CoA(5-) + 2 hydron + NADPH(4-) | cytosol | - | GAP | -
OXDHCOAT: 3-oxo-5,6-dehydrosuberyl-CoA thiolase | 3-oxo-5,6-dehydrosuberyl-CoA(5-) + coenzyme A(4-) -> 2,3-didehydroadipoyl-CoA(5-) + acetyl-CoA(4-) | cytosol | 2.3.1.223 | GAP | -
DHACOAH: 2,3-dehydroadipyl-CoA hydratase | 2,3-didehydroadipoyl-CoA(5-) + H2O <-> (3S)-hydroxyadipyl-CoA(5-) | cytosol | 4.2.1.17 | GAP | -
HADPCOADH3: 3-hydroxyadipyl-CoA dehydrogenase (NAD+) | (3S)-hydroxyadipyl-CoA(5-) + NAD(1-) <-> hydron + NADH(2-) + 3-oxoadipyl-CoA(5-) | cytosol | 1.1.1.157, 1.1.1.35 | GAP | -
DKGLCNR2x: 2,5-diketo-D-gluconate reductase (NADH) | 2,5-didehydro-D-gluconate + hydron + NADH(2-) -> 5-dehydro-D-gluconate + NAD(1-) | cytosol | - | OFBADNDM_02925 | -
CHOLID: 7-?-hydroxysteroid dehydrogenase | Cholate c + NAD(1-) -> 3alpha,12alpha-dihydroxy-7-oxo-5beta-cholanate + hydron + NADH(2-) | cytosol | - | OFBADNDM_00419 | -
OXCDC: Oxalyl-CoA decarboxylase | hydron + oxalyl-CoA(5-) -> CO2 + formyl-CoA(4-) | cytosol | 4.1.1.8 | OFBADNDM_01637 | -
FORCT: Formyl-CoA Transferase | formyl-CoA(4-) + oxalate(2-) <-> formate + oxalyl-CoA(5-) | cytosol | 2.8.3.16 | OFBADNDM_01638 | -
2DGULRGy: 2-Dehydro-L-gulonate reductase to gluconate (NADPH) | 2-dehydro-L-idonate + hydron + NADPH(4-) -> D-gluconate + NADP(3-) | cytosol | - | OFBADNDM_02925 | -
LCARSyi: lacaldehyde reductase (S-propane-1,2-diol forming) | hydron + (S)-lactaldehyde + NADPH(4-) -> (S)-propane-1,2-diol + NADP(3-) | cytosol | - | OFBADNDM_04331 | -
CINNDO: Cinnamate dioxygenase | trans-cinnamate + hydron + NADH(2-) + dioxygen -> (E)-3-[(5S,6R)-5,6-dihydroxycyclohexa-1,3-dienyl]acrylate + NAD(1-) | cytosol | 1.14.12.19 | GAP | -
DHCIND: 2,3-dihydroxycinnamate dehydrogenase | (E)-3-[(5S,6R)-5,6-dihydroxycyclohexa-1,3-dienyl]acrylate + NAD(1-) -> trans-caffeate + hydron + NADH(2-) | cytosol | 1.3.1.87 | GAP | -
DHCINDO: 2,3-dihydroxycinnamate 1,2-dioxygenase | trans-caffeate + dioxygen -> hydron + 2-hydroxy-6-oxonona-2,4,7-trienedioate | cytosol | 1.13.11.16 | GAP | -
3HPPPNH: 3-(3-hydroxy-phenyl)propionate hydroxylase | 3-(3-hydroxyphenyl)propanoate + hydron + NADH(2-) + dioxygen -> 3-(2,3-dihydroxyphenyl)propanoate + H2O + NAD(1-) | cytosol | 1.14.13.127 | GAP | -
HPPPNDO: 2,3-dihydroxypheylpropionate 1,2-dioxygenase | 3-(2,3-dihydroxyphenyl)propanoate + dioxygen -> hydron + 2-hydroxy-6-oxonona-2,4-dienedioate | cytosol | 1.13.11.16 | GAP | -
PPPNDO: Phenylpropanoate Dioxygenase | hydron + NADH(2-) + dioxygen + 3-phenylpropionate -> 3-(cis-5,6-dihydroxycyclohexa-1,3-dienyl)propanoate + NAD(1-) | cytosol | 1.14.12.19 | GAP | -
DHPPD: 2,3-dihydroxyphenylpropionate dehydrogenase | 3-(cis-5,6-dihydroxycyclohexa-1,3-dienyl)propanoate + NAD(1-) -> 3-(2,3-dihydroxyphenyl)propanoate + hydron + NADH(2-) | cytosol | 1.3.1.87 | GAP | -
3HCINNMH: 3-hydroxycinnamate hydroxylase | trans-3-coumarate + hydron + NADH(2-) + dioxygen -> trans-caffeate + H2O + NAD(1-) | cytosol | 1.14.13.127 | GAP | -
MALDDH: malate decarboxylating oxidoreductase (decarboxylating) | (R)-malate(2-) + NAD(1-) -> CO2 + NADH(2-) + pyruvate | cytosol | 1.1.1.83 | GAP | -
ALDD19xr: aldehyde dehydrogenase (phenylacetaldehyde, NAD) | H2O + NAD(1-) + phenylacetaldehyde <-> 2 hydron + NADH(2-) + phenylacetate | cytosol | 1.2.1.39, 1.2.1.5 | GAP | -
MMCD: Methylmalonyl-CoA decarboxylase | hydron + (S)-methylmalonyl-CoA(5-) -> CO2 + propionyl-CoA(4-) | cytosol | 4.1.1.41, 4.1.1.9 | GAP | -
PTA2: Phosphate acetyltransferase | phosphate + propionyl-CoA(4-) -> coenzyme A(4-) + propanoyl phosphate(2-) | cytosol | 2.3.1.222, 2.3.1.8 | OFBADNDM_01578 | -
ACCOAL: acetate-CoA ligase (ADP-forming) | ATP(4-) + coenzyme A(4-) + propionate -> ADP(3-) + phosphate + propionyl-CoA(4-) | cytosol | 6.2.1.13 | OFBADNDM_03513 or OFBADNDM_04340 | -
MCITS: 2-methylcitrate synthase | H2O + oxaloacetate(2-) + propionyl-CoA(4-) -> 2-methylcitrate(3-) + coenzyme A(4-) + hydron | cytosol | 2.3.3.5 | OFBADNDM_04338 | -
MCITD: 2-methylcitrate dehydratase | 2-methylcitrate(3-) -> (Z)-but-2-ene-1,2,3-tricarboxylate + H2O | cytosol | 4.2.1.79 | OFBADNDM_04339 | -
MICITDr: 2-methylisocitrate dehydratase | (Z)-but-2-ene-1,2,3-tricarboxylate + H2O <-> (2S,3R)-3-hydroxybutane-1,2,3-tricarboxylate | cytosol | 4.2.1.99 | OFBADNDM_04126 | -
MCITL2: methylisocitrate lyase | (2S,3R)-3-hydroxybutane-1,2,3-tricarboxylate <-> pyruvate + succinate(2-) | cytosol | 4.1.3.30 | OFBADNDM_04337 | -
DDPGALA: 2-dehydro-3-deoxy-6-phosphogalactonate aldolase | 6-phosphonato-2-dehydro-3-deoxy-D-galactate(3-) <-> glyceraldehyde 3-phosphate(2-) + pyruvate | cytosol | 4.1.2.21, 4.1.2.55 | OFBADNDM_03090 | -
GAPP: Glyceraldehyde-3-phosphate phosphatase | glyceraldehyde 3-phosphate(2-) + H2O -> D-glyceraldehyde + phosphate | cytosol | - | OFBADNDM_00311 | -
2DDARAA: 2-dehydro-3-deoxy-D-arabinonate Aldolase | 2-dehydro-3-deoxy-D-arabinonate <-> (Z)-1,2-ethenediol + pyruvate | cytosol | - | OFBADNDM_03871 | -
LKDRA: 2-keto-3-deoxy-L-rhamnonate aldolase | 2-dehydro-3-deoxy-L-rhamnonate <-> (S)-lactaldehyde + pyruvate | cytosol | - | OFBADNDM_01528 | -
PPCSCT: Propanoyl-CoA: succinate CoA-transferase | propionyl-CoA(4-) + succinate(2-) -> propionate + succinyl-CoA(5-) | cytosol | 2.8.3.1 | GAP | -
MMM: Methylmalonyl-CoA mutase | succinyl-CoA(5-) -> (S)-methylmalonyl-CoA(5-) | cytosol | - | OFBADNDM_02199 | -
MALTATr: maltose O-acetyltransferase | acetyl-CoA(4-) + maltose <-> 1-O-acetylmaltose + coenzyme A(4-) | cytosol | 2.3.1.79 | OFBADNDM_04444 | -
GLCATr: D-glucose O-acetyltransferase | acetyl-CoA(4-) + D-glucopyranose <-> 6-O-acetyl-beta-D-glucose + coenzyme A(4-) | cytosol | 2.3.1.79 | OFBADNDM_04444 | -
OBTFL: 2-Oxobutanoate formate lyase | 2-oxobutanoate + coenzyme A(4-) -> formate + propionyl-CoA(4-) | cytosol | 2.3.1, 2.3.1.54 | (OFBADNDM_01139 and OFBADNDM_01138 and OFBADNDM_01818) or (OFBADNDM_01139 and OFBADNDM_01138) or (OFBADNDM_01139 and OFBADNDM_02481) | -
PACCOAL: phenylacetate-CoA ligase | ATP(4-) + coenzyme A(4-) + phenylacetate -> adenosine 5'-monophosphate(2-) + phenylacetyl-CoA(4-) + diphosphate(3-) | cytosol | 6.2.1.30 | GAP | -
PACOAT: phenylacetyl-CoA thioesterase | H2O + phenylacetyl-CoA(4-) -> coenzyme A(4-) + hydron + phenylacetate | cytosol | - | GAP | -
CURR: NADPH-dependent curcumin reductase | curcumin + hydron + NADPH(4-) -> dihydrocurcumin + NADP(3-) | cytosol | - | GAP | -
DHCURR: NADPH-dependent dihydrocurcumin reductase | dihydrocurcumin + hydron + NADPH(4-) -> NADP(3-) + tetrahydrocurcumin | cytosol | - | GAP | -
3SLAR: 3-sulfolactaldehyde reductase | hydron + NADH(2-) + 3-sulfolactaldehyde(1-) -> 3-sulfopropanediol(1-) + NAD(1-) | cytosol | - | GAP | -
3HPADHi: 3-Hydroxypropanal Dehydrogenase | 3-hydroxypropanal + H2O + NAD(1-) -> 3-hydroxypropionate + 2 hydron + NADH(2-) | cytosol | - | GAP | -
INOSTO: myo-Inositol:oxygen oxidoreductase | myo-inositol + dioxygen <-> D-glucopyranuronate + H2O + hydron | cytosol | 1.13.99.1 | GAP | -
PACCOAE: ring 1,2-phenylacetyl-CoA epoxidase (NADPH) | hydron + NADPH(4-) + dioxygen + phenylacetyl-CoA(4-) -> H2O + NADP(3-) + 2-(1,2-epoxy-1,2-dihydrophenyl)acetyl-CoA(4-) | cytosol | - | GAP | -
REPHACCOAI: ring 1,2-epoxyphenylacetyl-CoA isomerase (oxepin-CoA forming) | 2-(1,2-epoxy-1,2-dihydrophenyl)acetyl-CoA(4-) <-> 2-oxepin-2(3H)-ylideneacetyl-CoA(4-) | cytosol | - | GAP | -
HKNDDH: 2-hydroxy-6-ketonona-2,4-dienedioic acid hydrolase | H2O + 2-hydroxy-6-oxonona-2,4-dienedioate -> hydron + 2-oxopent-4-enoate + succinate(2-) | cytosol | 3.7.1.14 | GAP | -
OP4ENH: 2-oxopent-4-enoate hydratase | H2O + 2-oxopent-4-enoate -> (S)-4-hydroxy-2-oxopentanoate | cytosol | 4.2.1.80 | GAP | -
HOPNTAL: 4-hydroxy-2-oxopentanoate aldolase | (S)-4-hydroxy-2-oxopentanoate -> acetaldehyde + pyruvate | cytosol | 4.1.2, 4.1.2.n4, 4.1.3.39 | GAP | -
HKNTDH_1: 2-hydroxy-6-ketononotrienedioate hydrolase | H2O + 2-hydroxy-6-oxonona-2,4,7-trienedioate -> fumarate(2-) + hydron + 2-oxopent-4-enoate | cytosol | 3.7.1.14 | GAP | -
ACACCT: acetyl-CoA:acetoacetyl-CoA transferase | acetoacetate + acetyl-CoA(4-) -> acetoacetyl-CoA(4-) + acetate | cytosol | 2.8.3.8, 2.8.3.9 | (OFBADNDM_01506 and OFBADNDM_01505) or OFBADNDM_00344 | -
HXCT: Acetyl-CoA:hexanoate-CoA transferase | acetyl-CoA(4-) + hexanoate -> acetate + hexanoyl-CoA(4-) | cytosol | 2.8.3.8 | OFBADNDM_01506 and OFBADNDM_01505 | -
GUI2: glucuronate isomerase (D-galacturonate) | aldehydo-D-galacturonate <-> D-tagaturonate | cytosol | 5.3.1.12 | OFBADNDM_02462 | -
TRE6PH: trehalose-6-phosphate hydrolase | H2O + alpha,alpha-trehalose 6-phosphate(2-) -> D-glucopyranose 6-phosphate(2-) + D-glucopyranose | cytosol | 3.2.1.122, 3.2.1.93 | OFBADNDM_03771 | -
FRULYSDG: Fructoselysine phosphate deglycase | fructoselysine 6-phosphate(1-) + H2O <-> D-glucopyranose 6-phosphate(2-) + L-lysinium(1+) | cytosol | - | GAP | -
TRE6PP: trehalose-phosphatase | H2O + alpha,alpha-trehalose 6-phosphate(2-) -> phosphate + alpha,alpha-trehalose | cytosol | 3.1.3.12 | OFBADNDM_00152 | -
TREH: alpha,alpha-trehalase | H2O + alpha,alpha-trehalose -> 2 D-glucopyranose | cytosol | 3.2.1.28 | OFBADNDM_02892 | -
UDPG4E: UDPglucose 4-epimerase | UDP-alpha-D-glucose(2-) <-> UDP-alpha-D-galactose(2-) | cytosol | 5.1.3.2 | OFBADNDM_04698 | -
HEX4: hexokinase (D-mannose:ATP) | ATP(4-) + D-mannopyranose -> ADP(3-) + hydron + alpha-D-mannose 6-phosphate(2-) | cytosol | 2.7.1.1, 2.7.1.7 | - | -
PMANM: phosphomannomutase | alpha-D-mannose 1-phosphate(2-) <-> alpha-D-mannose 6-phosphate(2-) | cytosol | 5.4.2.8 | OFBADNDM_01332 | -
MN6PP: mannose 6-phosphate phosphatase | H2O + alpha-D-mannose 6-phosphate(2-) -> D-mannopyranose + phosphate | cytosol | - | OFBADNDM_04762 or OFBADNDM_00311 or OFBADNDM_03094 or OFBADNDM_03220 | -
RBK_L1: L-ribulokinase (L-ribulose) | ATP(4-) + L-ribulose -> ADP(3-) + hydron + L-ribulose 5-phosphate(2-) | cytosol | 2.7.1.16 | OFBADNDM_04069 | -
DDGLK: 2-dehydro-3-deoxygluconokinase | 2-dehydro-3-deoxy-D-gluconate + ATP(4-) -> 2-dehydro-3-deoxy-6-phosphonato-D-gluconate(3-) + ADP(3-) + hydron | cytosol | 2.7.1.178, 2.7.1.45 | OFBADNDM_02899 | -
FRUK: fructose-1-phosphate kinase | ATP(4-) + beta-D-fructofuranose 1-phosphate(2-) -> ADP(3-) + beta-D-fructofuranose 1,6-bisphosphate(4-) + hydron | cytosol | 2.7.1.56 | OFBADNDM_01451 | -
FCLK: L-fuculokinase | ATP(4-) + L-fuculose -> ADP(3-) + L-fuculose 1-phosphate(2-) + hydron | cytosol | 2.7.1.51 | OFBADNDM_02075 | -
AMANK: N-acetyl-D-mannosamine kinase | N-acetyl-D-mannosamine + ATP(4-) -> N-acetyl-D-mannopyranosamine 6-phosphate(2-) + ADP(3-) + hydron | cytosol | 2.7.1.60 | OFBADNDM_02573 | -
AMANAPEr: N-acetylmannosamine 6-phosphate epimerase | N-acetyl-D-mannopyranosamine 6-phosphate(2-) <-> N-acetyl-D-glucosamine 6-phosphate(2-) | cytosol | 5.1.3.9 | OFBADNDM_02574 | -
AGDC: N-acetylglucosamine-6-phosphate deacetylase | N-acetyl-D-glucosamine 6-phosphate(2-) + H2O -> acetate + alpha-D-glucosamine 6-phosphate(1-) | cytosol | 3.5.1.25 | OFBADNDM_04619 | -
G6PDA: glucosamine-6-phosphate deaminase | alpha-D-glucosamine 6-phosphate(1-) + H2O -> beta-D-fructofuranose 6-phosphate(2-) + ammonium | cytosol | 3.5.99.6 | OFBADNDM_04620 | -
DDGALK: 2-dehydro-3-deoxygalactonokinase | 2-dehydro-3-deoxy-D-galactonate + ATP(4-) -> 6-phosphonato-2-dehydro-3-deoxy-D-galactate(3-) + ADP(3-) + hydron | cytosol | 2.7.1.178, 2.7.1.58 | OFBADNDM_03246 | -
R1PK: ribose 1-phosphokinase | ATP(4-) + alpha-D-ribose 1-phosphate(2-) -> ADP(3-) + hydron + alpha-D-ribose 1,5-bisphosphate(4-) | cytosol | - | - | -
R15BPK: ribose-1,5-bisphosphokinase | ATP(4-) + alpha-D-ribose 1,5-bisphosphate(4-) -> ADP(3-) + 5-O-phosphonato-alpha-D-ribofuranosyl diphosphate(5-) | cytosol | 2.7.4.23 | OFBADNDM_03546 | -
ALLK: Allose kinase | aldehydo-D-allose + ATP(4-) -> ADP(3-) + D-allose 6-phosphate(2-) + hydron | cytosol | 2.7.1.55 | OFBADNDM_03535 | -
ALLPI: Allose 6-phosphate isomerase | D-allose 6-phosphate(2-) <-> D-psicose 6-phosphate(2-) | cytosol | 5.3.1.6 | OFBADNDM_03542 | -
RMK: rhamnulokinase | ATP(4-) + L-rhamnulose -> ADP(3-) + hydron + L-rhamnulose 1-phosphate(2-) | cytosol | 2.7.1.5 | OFBADNDM_03317 | -
XYLK2: L-xylulokinase | ATP(4-) + L-xylulose -> ADP(3-) + hydron + L-xylulose 5-phosphate(2-) | cytosol | 2.7.1.53 | OFBADNDM_04069 or OFBADNDM_02953 | -
ARMEPNS: ?-D-ribose 1-methylphosphonate 5-triphosphate synthase | ATP(4-) + methylphosphonate(1-) -> adenine + alpha-D-ribose 1-methylphosphonate 5-triphosphate(5-) | cytosol | - | OFBADNDM_03548 and OFBADNDM_03552 and OFBADNDM_03551 and OFBADNDM_03553 | -
RPNTPH: RPnTP hydrolase | H2O + alpha-D-ribose 1-methylphosphonate 5-triphosphate(5-) -> hydron + diphosphate(3-) + alpha-D-ribose 1-methylphosphonate 5-phosphate(3-) | cytosol | - | OFBADNDM_03547 | -
CPL: carbon-phosphorous lyase | alpha-D-ribose 1-methylphosphonate 5-phosphate(3-) -> methane + 5-phosphonato-alpha-D-ribose cyclic-1,2-phosphate(3-) | cytosol | - | OFBADNDM_03550 | -
PRCPD: 5-phospho-?-D-ribosyl 1,2-cyclic phosphate phosphodiesterase | H2O + 5-phosphonato-alpha-D-ribose cyclic-1,2-phosphate(3-) -> hydron + alpha-D-ribose 1,5-bisphosphate(4-) | cytosol | - | OFBADNDM_03544 | -
FRULYSK: Fructoselysine Kinase | ATP(4-) + fructosyllysine(1+) -> ADP(3-) + fructoselysine 6-phosphate(1-) + hydron | cytosol | - | GAP | -
6D6SFK: 6-deoxy-6-sulfofructose kinase | ATP(4-) + 6-deoxy-6-sulfo-D-fructofuranose(1-) -> ADP(3-) + hydron + 6-deoxy-6-sulfo-D-fructofuranose 1-phosphate(3-) | cytosol | - | OFBADNDM_03288 | -
6D6SPA: 6-deoxy-6-sulfofructose-1-phosphate aldolase | 6-deoxy-6-sulfo-D-fructofuranose 1-phosphate(3-) -> glycerone phosphate(2-) + 3-sulfolactaldehyde(1-) | cytosol | - | GAP | -
A5PISO: arabinose-5-phosphate isomerase | D-ribulose 5-phosphate(2-) <-> aldehydo-D-arabinose 5-phosphate(2-) | cytosol | 5.3.1.13 | OFBADNDM_02555 or OFBADNDM_01981 or (OFBADNDM_02114 and OFBADNDM_02308) | -
RMI: L-rhamnose isomerase | L-rhamnopyranose <-> L-rhamnulose | cytosol | 5.3.1.14 | OFBADNDM_03316 | -
TARTD: L(+)-tartrate dehydratase | L-tartrate(2-) -> H2O + oxaloacetate(2-) | cytosol | 4.2.1.32 | OFBADNDM_02434 and OFBADNDM_02433 | -
MNNH: D-mannonate hydrolyase | D-mannonate -> 2-dehydro-3-deoxy-D-gluconate + H2O | cytosol | 4.2.1.8 | OFBADNDM_03901 | -
ALTRH: altronate hydrolase | D-altronate -> 2-dehydro-3-deoxy-D-gluconate + H2O | cytosol | 4.2.1.7 | OFBADNDM_02461 | -
LACZ: b-galactosidase | H2O + lactose -> alpha-D-galactose + D-glucopyranose | cytosol | 3.2.1.108, 3.2.1.23 | OFBADNDM_04345 | -
XYLI1: xylose isomerase | D-xylopyranose <-> D-xylulose | cytosol | 5.3.1.5 | OFBADNDM_02937 | -
PGLYCP: Phosphoglycolate phosphatase | 2-phosphonatoglycolate(3-) + H2O -> glycolate + phosphate | cytosol | 3.1.3.18 | OFBADNDM_02736 | -
GLYCTO2: Glycolate oxidase | glycolate + ubiquinone-8 -> glyoxylate + ubiquinol-8 | cytosol | - | OFBADNDM_02334 and OFBADNDM_02333 and OFBADNDM_02332 | -
GLYCTO3: Glycolate oxidase | glycolate + menaquinone-8 -> glyoxylate + menaquinol-8 | cytosol | - | OFBADNDM_02334 and OFBADNDM_02333 and OFBADNDM_02332 | -
GLYCTO4: Glycolate oxidase | 2-demethylmenaquinone-8 + glycolate -> 2-demethylmenaquinol-8 + glyoxylate | cytosol | - | OFBADNDM_02334 and OFBADNDM_02333 and OFBADNDM_02332 | -
ADNUC: adenosine hydrolase | adenosine + H2O -> adenine + D-ribofuranose | cytosol | 3.2.2.1, 3.2.2.7, 3.2.2.8 | OFBADNDM_04034 | -
ARAI: L-arabinose isomerase | aldehydo-L-arabinose <-> L-ribulose | cytosol | 5.3.1.4, 5.3.1.5 | OFBADNDM_04068 | -
FCI: L-fucose isomerase | alpha-L-fucose <-> L-fuculose | cytosol | 5.3.1.3 | OFBADNDM_02074 | -
ACM6PH: N-acetylmuramate 6-phosphate hydrolase | N-acetyl-beta-muramate 6-phosphate + H2O -> N-acetyl-D-glucosamine 6-phosphate(2-) + (R)-lactate | cytosol | 4.2.1.126 | OFBADNDM_01689 | -
CYTDH: Cytidine hydrolase | cytidine + H2O -> cytosine + D-ribofuranose | cytosol | 3.2.2.3, 3.2.2.8 | OFBADNDM_01445 or OFBADNDM_04597 or OFBADNDM_04034 | -
TAUDO: Taurine dioxygenase | 2-oxoglutarate(2-) + dioxygen + taurine -> ammonioacetaldehyde + CO2 + hydron + sulfite + succinate(2-) | cytosol | 1.14.11.17 | OFBADNDM_04358 | -
PPM2: phosphopentomutase 2 (deoxyribose) | 2-deoxy-alpha-D-ribose 1-phosphate(2-) <-> 2-deoxy-D-ribofuranose 5-phosphate(2-) | cytosol | 5.4.2.7 | OFBADNDM_03989 | -
DRPA: deoxyribose-phosphate aldolase | 2-deoxy-D-ribofuranose 5-phosphate(2-) -> acetaldehyde + glyceraldehyde 3-phosphate(2-) | cytosol | 4.1.2.4 | OFBADNDM_03987 | -
ACNML: N-Acetylneuraminate lyase | N-acetyl-beta-neuraminate -> N-acetyl-D-mannosamine + pyruvate | cytosol | 4.1.3.3 | OFBADNDM_02576 | -
GLCRD: glucarate dehydratase | D-glucarate(2-) -> 5-dehydro-4-deoxy-D-glucarate(2-) + H2O | cytosol | 4.2.1.40 | OFBADNDM_02060 or OFBADNDM_02059 | -
GLCRAL: 5-dehydro-4-deoxyglucarate aldolase | 5-dehydro-4-deoxy-D-glucarate(2-) -> 2-hydroxy-3-oxopropanoate + pyruvate | cytosol | 4.1.2.20 | OFBADNDM_02488 | -
HPYRI: hydroxypyruvate isomerase | 3-hydroxypyruvate <-> 2-hydroxy-3-oxopropanoate | cytosol | 5.3.1.22 | OFBADNDM_04494 | -
AB6PGH: Arbutin 6-phosphate glucohydrolase | arbutin 6-phosphate(2-) + H2O -> D-glucopyranose 6-phosphate(2-) + hydroquinone | cytosol | 3.2.1.86 | OFBADNDM_02185 or OFBADNDM_03117 or OFBADNDM_01989 | -
PHYTSpp: Phytase (periplasm) | 6 H2O + myo-inositol hexakisphosphate(12-) -> myo-inositol + 6 phosphate | periplasm | - | OFBADNDM_01067 | -
TREHpp: alpha,alpha-trehalase (periplasm) | H2O + alpha,alpha-trehalose -> 2 D-glucopyranose | periplasm | 3.2.1.28 | OFBADNDM_00810 | -
LYXI: Lyxose isomerase | L-lyxopyranose -> L-xylulose | cytosol | 5.3.1.- | OFBADNDM_03316 | -
GALM2pp: aldose-1-epimerase | beta-D-galactose -> alpha-D-galactose | periplasm | 5.1.3.3 | OFBADNDM_04695 | -
UDPGALPpp: UDPgalactose pyrophosphohydrolase | H2O + UDP-alpha-D-galactose(2-) -> alpha-D-galactose 1-phosphate(2-) + 2 hydron + uridine 5'-monophosphate(2-) | periplasm | 3.6.1.45 | OFBADNDM_04465 | -
GAL1PPpp: D-galactose 1-phosphatase | alpha-D-galactose 1-phosphate(2-) + H2O -> alpha-D-galactose + phosphate | periplasm | 3.1.3.94 | OFBADNDM_01055 | -
UACGAMPpp: UDP-N-acetyl-D-glucosamine pyrophosphohydrolase (periplasm) | H2O + UDP-N-acetyl-alpha-D-glucosamine(2-) -> N-acetyl-alpha-D-glucosamine 1-phosphate(2-) + 2 hydron + uridine 5'-monophosphate(2-) | periplasm | 3.6.1.45 | OFBADNDM_04465 | -
ACGAM1PPpp: N-acetyl-D-glucosamine 1-phosphatase (periplasm) | N-acetyl-alpha-D-glucosamine 1-phosphate(2-) + H2O -> N-acetyl-D-glucosamine + phosphate | periplasm | 3.1.3.10 | - | -
UACGALPpp: UDP-N-acetyl-D-galactosamine pyrophosphohydrolase (periplasm) | H2O + UDP-N-acetyl-alpha-D-galactosamine(2-) -> N-acetyl-alpha-D-galactosamine 1-phosphate(2-) + 2 hydron + uridine 5'-monophosphate(2-) | periplasm | 3.6.1.45 | OFBADNDM_04465 | -
ACGAL1PPpp: N-acetyl-D-galactosamine 1-phosphatase (periplasm) | N-acetyl-alpha-D-galactosamine 1-phosphate(2-) + H2O -> N-acetyl-alpha-D-galactosamine + phosphate | periplasm | 3.1.3.10 | - | -
UGLCURPpp: UDP-D-glucuronate pyrophosphohydrolase (periplasm) | H2O + UDP-alpha-D-glucuronate(3-) -> 1-phosphonato-alpha-D-glucuronate(3-) + 2 hydron + uridine 5'-monophosphate(2-) | periplasm | - | OFBADNDM_04465 | -
GUR1PPpp: Glucuronate 1-phosphate phosphatase (periplasm) | 1-phosphonato-alpha-D-glucuronate(3-) + H2O -> D-glucopyranuronate + phosphate | periplasm | - | - | -
LACZpp: b-galactosidase | H2O + lactose -> alpha-D-galactose + D-glucopyranose | periplasm | 3.2.1.108, 3.2.1.23 | OFBADNDM_01417 | -
ARABDI: L-fucose isomerase | D-arabinopyranose <-> D-ribulose | cytosol | 5.3.1.3 | OFBADNDM_02074 | -
R5PPpp: ribose 5-phosphate phosphatase | H2O + D-ribofuranose 5-phosphate(2-) -> phosphate + D-ribofuranose | periplasm | - | OFBADNDM_03497 or OFBADNDM_04370 | -
URIH: Uridine hydrolase | H2O + uridine -> D-ribofuranose + uracil | cytosol | 3.2.2.3 | OFBADNDM_01445 or OFBADNDM_04597 or OFBADNDM_04034 | -
GALCTD: galactarate dehydratase | galactarate(2-) -> 5-dehydro-4-deoxy-D-glucarate(2-) + H2O | cytosol | 4.2.1.42 | OFBADNDM_02490 | -
G2PPpp: glycerol 2-phosphate phosphatase (periplasmic) | glycerol 2-phosphate(2-) + H2O -> glycerol + phosphate | periplasm | 3.1.3.19 | OFBADNDM_03497 or OFBADNDM_04370 | -
UDPGPpp: UDPglucose pyrophosphohydrolase | H2O + UDP-alpha-D-glucose(2-) -> D-glucopyranose 1-phosphate(2-) + 2 hydron + uridine 5'-monophosphate(2-) | periplasm | 3.6.1.45, 3.6.1.8, 3.6.1.9 | OFBADNDM_04465 | -
GALCTND: galactonate dehydratase | D-galactonate -> 2-dehydro-3-deoxy-D-galactonate + H2O | cytosol | 4.2.1.140, 4.2.1.6 | OFBADNDM_03089 | -
2DOXG6PP: 2-deoxyglucose-6-phosphatase | 2-deoxy-D-glucopyranose 6-phosphate(2-) + H2O -> 2-deoxy-D-glucopyranose + phosphate | cytosol | 3.1.3.68 | OFBADNDM_03220 or OFBADNDM_00311 or OFBADNDM_01574 or OFBADNDM_04432 | -
BGLA1: 6-phospho-beta-glucosidase | 6-phosphonato-beta-D-glucosyl-(1->4)-D-glucose(2-) + H2O -> D-glucopyranose 6-phosphate(2-) + D-glucopyranose | cytosol | - | OFBADNDM_00305 or OFBADNDM_01989 or OFBADNDM_03117 | -
DTARTD: D(-)-tartrate dehydratase | D-tartrate(2-) -> H2O + oxaloacetate(2-) | cytosol | 4.2.1.81 | OFBADNDM_03573 | -
CDGUNPD: cyclic bis(3->5')diguanylate phosphodiesterase | c-di-GMP(2-) + H2O -> pGpG(3-) + hydron | cytosol | - | OFBADNDM_01744 or OFBADNDM_00512 or OFBADNDM_02898 or OFBADNDM_00653 or OFBADNDM_04317 | -
DXYLTD: D-xylonate dehydratase | D-xylonate <-> 2-dehydro-3-deoxy-D-arabinonate + H2O | cytosol | - | OFBADNDM_03870 | -
GNP: Phosphogluconate phosphatase | 6-phosphonatooxy-D-gluconate + H2O -> D-gluconate + phosphate | cytosol | - | OFBADNDM_03112 or OFBADNDM_01964 | -
G2PP: glycerol-2-phosphate phosphatase | glycerol 2-phosphate(2-) + H2O -> glycerol + phosphate | cytosol | 3.1.3.19 | OFBADNDM_01778 | -
2HESR: 2-hydroxyethyldisulfide reductase | 2,2'-dithiodiethanol + 2 glutathionate(1-) -> glutathione disulfide(2-) + 2 mercaptoethanol | cytosol | - | OFBADNDM_02351 or OFBADNDM_01583 | -
PHDA: phenylhydantoinase | D-5-phenylhydantoin + H2O -> N-carbamoyl-D-phenylglycine | cytosol | - | OFBADNDM_02157 | -
DC6PDA: chito-oligosaccharide mono-deacetylase | diacetylchitobiose-6'-phosphate(2-) + H2O -> acetate + N'-monoacetylchitobiose-6'-phosphate(1-) | cytosol | - | OFBADNDM_00306 | -
MC6PH: monoacetylchitobiose-6-phosphate hydrolase | H2O + N'-monoacetylchitobiose-6'-phosphate(1-) -> N-acetyl-D-glucosamine 6-phosphate(2-) + 2-ammonio-2-deoxy-D-glucopyranose | cytosol | - | OFBADNDM_00305 | -
E4PP: erythrose-4-phosphate phosphatase | D-erythrose 4-phosphate(2-) + H2O -> D-erythrose + phosphate | cytosol | - | OFBADNDM_04762 or OFBADNDM_01574 or OFBADNDM_01964 or OFBADNDM_03220 or OFBADNDM_00311 | -
RU5PP: Ribulose-5-Phosphate Phosphatase | H2O + D-ribulose 5-phosphate(2-) -> phosphate + D-ribulose | cytosol | - | OFBADNDM_01574 | -
HPYRP: 3-phosphohydroxypyruvate phosphatase | 3-phosphonatooxypyruvate(3-) + H2O -> 3-hydroxypyruvate + phosphate | cytosol | - | OFBADNDM_00233 | -
RHMND: L-rhamnonate dehydratase | L-rhamnonate <-> H2O + 2-dehydro-3-deoxy-L-rhamnonate | cytosol | - | OFBADNDM_01530 | -
F1PP: D-fructose 1-phosphate phosphatase | beta-D-fructofuranose 1-phosphate(2-) + H2O -> beta-D-fructofuranose + phosphate | cytosol | - | OFBADNDM_01964 or OFBADNDM_01574 or OFBADNDM_04762 or OFBADNDM_03094 | -
MANPGH: 2-O-alpha-mannosyl-6-phosphate-D-glycerate hydrolase | H2O + 2-O-(6-phospho-alpha-D-mannosyl)-D-glycerate -> D-glycerate + alpha-D-mannose 6-phosphate(2-) | cytosol | 3.2.1.170 | GAP | -
FRULYSE: fructoselysine 3-epimerase | psicosyllysine(1+) <-> fructosyllysine(1+) | cytosol | - | GAP | -
HPACOAT: hydroxyphenylacetyl-CoA thioesterase | 3,4-dihydroxyphenylacetyl-CoA(4-) + H2O -> (3,4-dihydroxyphenyl)acetate + coenzyme A(4-) + hydron | cytosol | - | GAP | -
SQGH: sulfoquinovosidase | H2O + 3-(alpha-D-6-sulfoquinovosyl)-sn-glycerol(1-) -> glycerol + 6-sulfo-alpha-D-quinovose(1-) | cytosol | - | GAP | -
SQVOSI: sulfoquinovose isomerase | 6-sulfo-alpha-D-quinovose(1-) -> 6-deoxy-6-sulfo-D-fructofuranose(1-) | cytosol | - | GAP | -

Genes: OFBADNDM_00425, OFBADNDM_04069, OFBADNDM_02936, OFBADNDM_03148, OFBADNDM_03339, OFBADNDM_03989, OFBADNDM_02555, OFBADNDM_01981, OFBADNDM_02114, OFBADNDM_02308, OFBADNDM_02334, OFBADNDM_02333, OFBADNDM_02332, OFBADNDM_04620, OFBADNDM_02957, OFBADNDM_02370, OFBADNDM_02364, OFBADNDM_04485, OFBADNDM_03799, OFBADNDM_03316, OFBADNDM_04067, OFBADNDM_03727, OFBADNDM_02956, OFBADNDM_02434, OFBADNDM_02433, OFBADNDM_02488, OFBADNDM_04697, OFBADNDM_03901, OFBADNDM_02461, OFBADNDM_02462, OFBADNDM_02899, OFBADNDM_02937, OFBADNDM_01332, OFBADNDM_04698, OFBADNDM_04345, OFBADNDM_03771, OFBADNDM_04762, OFBADNDM_04617, OFBADNDM_04381, OFBADNDM_02071, OFBADNDM_00517, OFBADNDM_00766, OFBADNDM_03315, OFBADNDM_01978, OFBADNDM_01374, OFBADNDM_01506, OFBADNDM_01505, OFBADNDM_00344, OFBADNDM_02492, OFBADNDM_02499, OFBADNDM_01378, OFBADNDM_01379, OFBADNDM_00460, OFBADNDM_02376, OFBADNDM_00486, OFBADNDM_02736, OFBADNDM_02925, OFBADNDM_00807, OFBADNDM_00809, OFBADNDM_01679, OFBADNDM_01678, OFBADNDM_00808, OFBADNDM_03090, OFBADNDM_04034, OFBADNDM_03797, OFBADNDM_01028, OFBADNDM_04619, OFBADNDM_01964, OFBADNDM_04640, OFBADNDM_00624, OFBADNDM_01451, OFBADNDM_03725, OFBADNDM_02954, OFBADNDM_03726, OFBADNDM_02955, OFBADNDM_02947, OFBADNDM_00152, OFBADNDM_02371, OFBADNDM_04213, OFBADNDM_04068, OFBADNDM_02966, OFBADNDM_02977, OFBADNDM_02074, OFBADNDM_02075, OFBADNDM_02013, OFBADNDM_02072, OFBADNDM_03513, OFBADNDM_04340, OFBADNDM_03363, OFBADNDM_02573, OFBADNDM_04337, OFBADNDM_01578, OFBADNDM_04502, OFBADNDM_02574, OFBADNDM_01689, OFBADNDM_01445, OFBADNDM_04597, OFBADNDM_04338, OFBADNDM_02482, OFBADNDM_04358, OFBADNDM_02576, OFBADNDM_02060, OFBADNDM_02059, OFBADNDM_00577, OFBADNDM_03246, OFBADNDM_02185, OFBADNDM_03117, OFBADNDM_01989, OFBADNDM_01067, OFBADNDM_00153, OFBADNDM_03987, OFBADNDM_02892, OFBADNDM_00810, OFBADNDM_04444, OFBADNDM_04695, OFBADNDM_04465, OFBADNDM_01417, OFBADNDM_03497, OFBADNDM_04370, OFBADNDM_03546, OFBADNDM_00311, OFBADNDM_03094, OFBADNDM_03220, OFBADNDM_02953, OFBADNDM_01574, OFBADNDM_01055, OFBADNDM_03542, OFBADNDM_03535, OFBADNDM_03536, OFBADNDM_04331, OFBADNDM_03317, OFBADNDM_02490, OFBADNDM_04339, OFBADNDM_04696, OFBADNDM_03089, OFBADNDM_04494, OFBADNDM_04432, OFBADNDM_04126, OFBADNDM_01139, OFBADNDM_01138, OFBADNDM_01818, OFBADNDM_02481, OFBADNDM_00305, OFBADNDM_03573, OFBADNDM_01637, OFBADNDM_02377, OFBADNDM_01744, OFBADNDM_00512, OFBADNDM_02898, OFBADNDM_00653, OFBADNDM_04317, OFBADNDM_02199, OFBADNDM_03870, OFBADNDM_03871, OFBADNDM_03112, OFBADNDM_01778, OFBADNDM_02351, OFBADNDM_01583, OFBADNDM_00419, OFBADNDM_02157, OFBADNDM_02602, OFBADNDM_00306, OFBADNDM_03796, OFBADNDM_01528, OFBADNDM_02144, OFBADNDM_03550, OFBADNDM_00233, OFBADNDM_01530, OFBADNDM_03548, OFBADNDM_03552, OFBADNDM_03551, OFBADNDM_03553, OFBADNDM_03547, OFBADNDM_03544, OFBADNDM_01638, GAP, OFBADNDM_03288